One subsystem of Lreu_merged (Lactobacillus_reuteri_MM41A_GEM), a genome-scale metabolic model of Limosilactobacillus reuteri: 3 reactions and 2 genes.
The model file names no subsystems; reactions are grouped by the subsystem or pathway that their identifiers have in BiGG, VMH, KEGG or MetaCyc, so a group may be only a fragment of its pathway.

reaction | equation | compartment | EC | gene rule | PMID
Pyrimidine-nucleoside phosphorylase (cytosine) | Cytosine + Alpha-D-Ribose 1-phosphate → Cytidine + Phosphate | cytosol | 2.4.2.2 | MBLCLPDI_00119 | -
ITP:cytidine 5'-phosphotransferase | Cytidine + ITP → CMP + H+ + IDP | cytosol | 2.7.1.48 | MBLCLPDI_01350 | -
Uridine kinase (ITP:Uridine) | ITP + Uridine → H+ + IDP + UMP | cytosol | 2.7.1.48 | MBLCLPDI_01350 | -

Genes: MBLCLPDI_01350, MBLCLPDI_00119

Subsystem: Pyrimidine metabolism